AGORA2 Escherichia coli 8 0566: Benzoate degradation
Organism: Escherichia coli 8 0566
3 reactions and 2 genes.

- CoA + 3-Oxoadipyl-CoA -> Acetyl-CoA + Succinyl-CoA in the cytosol. 3-oxoadipyl-CoA thiolase (EC 2.3.1.174), no gene assigned.
- cis-1,2-dihydroxycyclohexa-3,5-diene-1-carboxylate + NAD+ -> Catechol + CO2 + H+ + NADH in the cytosol. 1,2-dihydrodihydroxybenzoate dehydrogenase (EC 1.3.1.25), encoded by WP_000347651.1.
- Benzoylformate + H+ <-> Benzaldehyde + CO2 in the cytosol. benzoylformate carboxy-lyase, encoded by BE82_RS13025.